Path2Models BMID000000141738: Fluorobenzoate degradation
Organism: Xanthomonas axonopodis pv. citri (strain 306)
2 reactions and 1 gene.
The model assigns no subsystems; reactions are grouped by the KEGG pathway of their KEGG reaction, so a group may be only a fragment of its pathway. Arrows are two-way because the pipeline did not curate directions.

reaction | equation | compartment | EC | gene rule | PMID
MNXR60665_i: 4-fluoromuconolactone lactonohydrolase | H2O + 4-Fluoromuconolactone ⇌ 2 H(+) + maleylacetate + fluoride | intracellular | 3.1.1.45 | XAC2736 | -
MNXR60664_i: 5-fluoromuconolactone lactonohydrolase | H2O + 5-Fluoromuconolactone ⇌ 2 H(+) + maleylacetate + fluoride | intracellular | 3.1.1.45 | XAC2736 | -